Propanoate metabolism in Staphylococcus aureus subsp aureus ED133
Subsystem of AGORA2 Staphylococcus aureus subsp aureus ED133, a genome-scale metabolic model of Staphylococcus aureus subsp aureus ED133, version 2.01. It holds 5 reactions and 7 genes.

- Acetoacetate + ATP + CoA => Acetoacetyl-CoA + AMP + Diphosphate in the cytosol. Acetoacetyl Coenzyme A:Acetate Coa-Transferase (EC 6.2.1.16), encoded by (SAOV_RS03130 or SAOV_RS00635 or SAOV_RS00885) and unknown gene. Rhea 16120; KEGG R01357; MetaNetX MNXR95136.
- 2-Oxobutanoate + CoA => Formate + Propanoyl-CoA in the cytosol. 2-Oxobutanoate formate lyase (EC 2.3.1.54), encoded by SAOV_RS00830. MetaNetX MNXR3938.
- phosphate + Propanoyl-CoA => CoA + Propanoyl phosphate in the cytosol. Phosphate acetyltransferase (EC 2.3.1.8), encoded by SAOV_RS03195. MetaNetX MNXR4501.
- ADP + Propanoyl phosphate <=> ATP + Propionate in the cytosol. Propionate kinase (EC 2.7.2.1), encoded by SAOV_RS08885. MetaNetX MNXR4375.
- ATP + CoA + Propionate => ADP + phosphate + Propanoyl-CoA in the cytosol. Acetate Coenzyme A Ligase (ADP-Forming) (EC 6.2.1.13), encoded by SAOV_RS09010 and unknown gene. MetaNetX MNXR95221.

Genes: SAOV_RS03130, SAOV_RS00635, SAOV_RS00885, SAOV_RS09010, SAOV_RS00830, SAOV_RS08885, SAOV_RS03195